Tyrosine metabolism in Fusobacterium varium (metagenomic species pangenome msp_0289)
Subsystem of Gut microbiome atlas model msp_0289, a genome-scale metabolic model of Fusobacterium varium (metagenomic species pangenome msp_0289). It holds 5 reactions.
The model file names no subsystems; reactions are grouped by the subsystem or pathway that their identifiers have in BiGG, VMH, KEGG or MetaCyc, so a group may be only a fragment of its pathway.

1. L-Tyrosine phenol-lyase (deaminating) (rxn00521), EC 4.1.99.2
   H2O + L-Tyrosine -> NH3 + Pyruvate + Phenol  (cytosol)

2. 3-Fumarylpyruvate acylhydrolase (rxn00801), EC 3.7.1.5
   H2O + 3-Fumarylpyruvate -> Pyruvate + H+ + Fumarate  (cytosol)

3. rxn01203, EC 4.1.2.-
   2,4-Dihydroxyhept-2-enedioate -> Pyruvate + 4-Oxobutanoate  (cytosol)

4. 4-Hydroxyphenylacetate:CoA ligase (AMP-forming) (rxn01946), EC 6.2.1.30, 6.2.1.-
   ATP + CoA + H+ + 4-Hydroxyphenylacetate -> PPi + AMP + 4-Hydroxyphenylacetyl-CoA  (cytosol)

5. 3,4-Dihydroxyphenylethyleneglycol:NAD+ oxidoreductase (rxn03333), EC 1.1.1.1
   NADH + H+ + 3,4-Dihydroxymandelaldehyde -> NAD + 3,4-Dihydroxyphenylethyleneglycol  (cytosol)